# Galactose Metabolism (SMP0407114)

Organism: Providencia rustigianii DSM 4541
Category: Metabolite Pathway / Metabolic
Propagated by homology from SMP0000841

## Summary
Galactose can be synthesized through two pathways: melibiose degradation involving an alpha galactosidase and lactose degradation involving a beta galactosidase. Melibiose is first transported inside the cell through the melibiose:Li+/Na+/H+ symporter. Once inside the cell, melibiose is degraded through alpha galactosidase into an alpha-D-galactose and a beta-D-glucose. The beta-D-glucose is phosphorylated by a glucokinase to produce a beta-D-glucose-6-phosphate which can spontaneously be turned into a alpha D glucose 6 phosphate. This alpha D-glucose-6-phosphate is metabolized into a glucose -1-phosphate through a phosphoglucomutase-1. The glucose -1-phosphate is transformed into a uridine diphosphate glucose through UTP--glucose-1-phosphate uridylyltransferase. The product, uridine diphosphate glucose, can undergo a reversible reaction in which it can be turned into uridine diphosphategalactose through an UDP-glucose 4-epimerase. Galactose can also be produced by lactose degradation involving a lactose permease to uptake lactose from the environment and a beta-galactosidase to turn lactose into Beta-D-galactose. Beta-D-galactose can also be uptaken from the environment through a galactose proton symporter. Galactose is degraded through the following process: Beta-D-galactose is introduced into the cytoplasm through a galactose proton symporter, or it can be synthesized from an alpha lactose that is introduced into the cytoplasm through a lactose permease. Alpha lactose interacts with water through a beta-galactosidase resulting in a beta-D-glucose and beta-D-galactose. Beta-D-galactose is isomerized into D-galactose. D-Galactose undergoes phosphorylation through a galactokinase, hence producing galactose 1 phosphate. On the other side of the pathway, a gluose-1-phosphate (product of the interaction of alpha-D-glucose 6-phosphate with a phosphoglucomutase resulting in a alpha-D-glucose-1-phosphate, an isomer of Glucose 1-phosphate, or an isomer of Beta-D-glucose 1-phosphate) interacts with UTP and a hydrogen ion in order to produce a uridine diphosphate glucose. This is followed by the interaction of galactose-1-phosphate with an established amount of uridine diphosphate glucose through a galactose-1-phosphate uridylyltransferase, which in turn output a glucose-1-phosphate and a uridine diphosphate galactose. The glucose -1-phosphate is transformed into a uridine diphosphate glucose through UTP--glucose-1-phosphate uridylyltransferase. The product, uridine diphosphate glucose, can undergo a reversible reaction in which it can be turned into uridine diphosphategalactose through an UDP-glucose 4-epimerase, and so the cycle can keep going as long as more lactose or galactose is imported into the cell